Triacylglycerol Degradation TG(22:0/18:3(9Z,12Z,15Z)/18:3(6Z,9Z,12Z)) (SMP0013984, PW014848)

Organism: Arabidopsis thaliana
Category: Metabolite Pathway / Metabolic

Summary
In higher plants, the primary seed storage reserve is triacylglycerol rather than carbohydrates. Thus, triacylglycerol degradation is an important pathway from which plants obtain energy for growth. First, triacylglycerol lipase, an enzyme localized to the oil body (storage vacuole) membrane, catalyzes the conversion of a triglyceride into a 1,2-diglyceride. Second, the predicted enzyme diglyceride lipase (coloured orange in the image) is theorized to catalyze the conversion of a 1,2-diglyceride iinto a 2-acylglycerol. Third, a 2-acylglycerol is spontaneously converted into a 1-monoglyceride. Fourth, acylhydrolase catalyzes the conversion of a 1-monoglyceride into glycerol. Fifth, glycerol kinase catalyzes the conversion of glycerol into glycerol 3-phosphate. Sixth, glycerol-3-phosphate dehydrogenase (coloured dark green in the image), localized to the mitochondrial inner membrane, catalyzes the conversion of glycerol 3-phosphate into glycerone phosphate.

Proteins
glycerol kinase (NHO1, Q9M8L4); acylhydrolase (DSEL, O49523); glycerol 3-phosphate transporter (?, Z0Z000); glycerol-3-phosphate dehydrogenase (SDP6, Q9SS48); diglyceride lipase (?, Z0Z000); triacylglycerol lipase (SDP1, Q9LZA6)

Metabolites
Adenosine diphosphate; Adenosine triphosphate; Alpha-Linolenic acid; Behenic acid; DG(22:0/18:3(9Z,12Z,15Z)/0:0); Gamma-Linolenic acid; Glycerol; Glycerol 3-phosphate; Glycerone phosphate; Hydrogen Ion; MG(0:0/18:3(9Z,12Z,15Z)/0:0); MG(18:3(9Z,12Z,15Z)/0:0/0:0); TG(22:0/18:3(9Z,12Z,15Z)/18:3(6Z,9Z,12Z)); Water; an electron-transfer quinone; electron-transfer quinol

Reactions and transport
1. Water + TG(22:0/18:3(9Z,12Z,15Z)/18:3(6Z,9Z,12Z)) => Gamma-Linolenic acid + Hydrogen Ion + DG(22:0/18:3(9Z,12Z,15Z)/0:0); catalysed by triacylglycerol lipase (SDP1); EC 3.1.1.3
2. Water + DG(22:0/18:3(9Z,12Z,15Z)/0:0) => MG(0:0/18:3(9Z,12Z,15Z)/0:0) + Hydrogen Ion + Behenic acid; catalysed by diglyceride lipase (?); EC 3.1.1.34/3.1.1.79
3. MG(0:0/18:3(9Z,12Z,15Z)/0:0) => MG(18:3(9Z,12Z,15Z)/0:0/0:0); spontaneous
4. Water + MG(18:3(9Z,12Z,15Z)/0:0/0:0) => Glycerol + Alpha-Linolenic acid + Hydrogen Ion; catalysed by acylhydrolase (DSEL); EC 3.1.1.23
5. Glycerol + Adenosine triphosphate <=> Adenosine diphosphate + Hydrogen Ion + Glycerol 3-phosphate; catalysed by glycerol kinase (NHO1); EC 2.7.1.30
6. Transport: Glycerol 3-phosphate [Cytosol] => Glycerol 3-phosphate [Mitochondrial Inner Membrane]; transporter: glycerol 3-phosphate transporter (?)
7. Glycerol 3-phosphate + an electron-transfer quinone => Glycerone phosphate + electron-transfer quinol; catalysed by glycerol-3-phosphate dehydrogenase (SDP6); EC 1.1.5.3

Linked pathways
diacylglycerol and triacylglycerol biosynthesis via TG(22:0/18:3(9Z,12Z,15Z)/18:3(6Z,9Z,12Z))

References
PMID 22303259, PMID 21477884, PMID 14756771, PMID 12586344, PMID 11130712, PMID 27862469, PMID 11130713